Path2Models BMID000000140342: Naphthalene degradation
Organism: Corynebacterium resistens (strain DSM 45100 / JCM 12819 / GTC 2026)
2 reactions and 1 gene.
The model assigns no subsystems; reactions are grouped by the KEGG pathway of their KEGG reaction, so a group may be only a fragment of its pathway. Arrows are two-way because the pipeline did not curate directions.

- H(+) + NADH(2-) + 1-naphthaldehyde <-> (1-naphthyl)methanol + NAD(+) in the intracellular. 1-hydroxymethylnaphthalene:NAD+ oxidoreductase (EC 1.1.1.1), encoded by CRES_1157.
- H(+) + NADH(2-) + 2-naphthaldehyde <-> (2-naphthyl)methanol + NAD(+) in the intracellular. (2-naphthyl)methanol:NAD+ oxidoreductase (EC 1.1.1.1, 1.1.1.90), encoded by CRES_1157.